Riboflavin metabolism in Mycobacterium tuberculosis (strain ATCC 35801 / TMC 107 / Erdman)
Subsystem of Path2Models BMID000000142448, a genome-scale metabolic model of Mycobacterium tuberculosis (strain ATCC 35801 / TMC 107 / Erdman). It holds 10 reactions and 7 genes.
The model assigns no subsystems; reactions are grouped by the KEGG pathway of their KEGG reaction, so a group may be only a fragment of its pathway. Arrows are two-way because the pipeline did not curate directions.

1. ATP:FMN adenylyltransferase, EC 2.7.7.2
   H(+) + ATP + flavin mononucleotide <-> diphosphate(3-) + FAD  (intracellular)
   Genes: ERDMAN_3052

2. GTP 7,8-8,9-dihydrolase (diphosphate-forming), EC 3.5.4.25
   3 H2O + GTP <-> 2 H(+) + diphosphate(3-) + formate + 2,5-diamino-4-hydroxy-6-(5-phosphonatoribosylamino)pyrimidine(3-)  (intracellular)
   Genes: ERDMAN_1574 or ERDMAN_2137

3. 2,5-Diamino-6-hydroxy-4-(5-phosphoribosylamino)-pyrimidine 2-aminohydrolase, EC 3.5.4.26
   H(+) + H2O + 2,5-diamino-4-hydroxy-6-(5-phosphonatoribosylamino)pyrimidine(3-) <-> NH4(+) + 5-amino-6-(5-phospho-D-ribosylamino)uracil  (intracellular)
   Genes: ERDMAN_1568

4. 5-amino-6-(5-phosphoribitylamino)uracil:NADP+ 1'-oxidoreductase, EC 1.1.1.193
   H(+) + 5-amino-6-(5-phospho-D-ribosylamino)uracil + NADPH <-> 5-amino-6-(5-phospho-D-ribitylamino)uracil + NADP(+)  (intracellular)
   Genes: ERDMAN_1568

5. D-ribulose 5-phosphate formate-lyase (L-3,4-dihydroxybutan-2-one 4-phosphate-forming), EC 4.1.99.12
   H(+) + 1-deoxy-L-glycero-tetrulose 4-phosphate + formate <-> D-ribulose 5-phosphate(2-)  (intracellular)
   Genes: ERDMAN_1574 or ERDMAN_2137

6. ATP:riboflavin 5'-phosphotransferase, EC 2.7.1.26
   H(+) + flavin mononucleotide + ADP <-> riboflavin + ATP  (intracellular)
   Genes: ERDMAN_3052

7. 6,7-Dimethyl-8-(1-D-ribityl)lumazine:6,7-dimethyl-8-(1-D-ribityl)lumazine 2,3-butanediyltransferase, EC 2.5.1.9
   H(+) + riboflavin + 5-amino-6-(D-ribitylamino)uracil <-> H(+) + 2 6,7-dimethyl-8-(1-D-ribityl)lumazine  (intracellular)
   Genes: ERDMAN_1571

8. 5-amino-6-(D-ribitylamino)uracil butanedionetransferase, EC 2.5.1.78, 2.5.1.9
   H(+) + 6,7-dimethyl-8-(1-D-ribityl)lumazine + 2 H2O + phosphate <-> H(+) + 1-deoxy-L-glycero-tetrulose 4-phosphate + 5-amino-6-(D-ribitylamino)uracil  (intracellular)
   Genes: ERDMAN_1575

9. CTP:riboflavin 5'-phosphotransferase, EC 2.7.1.161
   H(+) + CDP + flavin mononucleotide <-> riboflavin + CTP(3-)  (intracellular)
   Genes: ERDMAN_3052

10. R09083, EC 1.14.99.40
   5,6-dimethylbenzimidazole + H2O + D-erythrose 4-phosphate(2-) <-> FMNH2 + dioxygen  (intracellular)
   Genes: ERDMAN_0340

Genes: ERDMAN_1574, ERDMAN_2137, ERDMAN_3052, ERDMAN_1568, ERDMAN_1575, ERDMAN_1571, ERDMAN_0340